One subsystem of Path2Models BMID000000140635, a genome-scale metabolic model of Clostridium perfringens (strain 13 / Type A): 27 reactions and 25 genes.
The model assigns no subsystems; reactions are grouped by the KEGG pathway of their KEGG reaction, so a group may be only a fragment of its pathway. Arrows are two-way because the pipeline did not curate directions.

1. alpha-D-Glucose 1-phosphate 1,6-phosphomutase, EC 5.4.2.10, 5.4.2.2, 5.4.2.5, 5.4.2.6, 5.4.2.8
   alpha-D-glucose 6-phosphate(2-) <-> alpha-D-glucose 1-phosphate(2-)  (intracellular)
   Genes: CPE1873
   KEGG R00959

2. UTP:alpha-D-glucose-1-phosphate uridylyltransferase, EC 2.7.7.9
   H(+) + diphosphate(3-) + UDP-D-glucose(2-) <-> H(+) + UTP (3-) + alpha-D-glucose 1-phosphate(2-)  (intracellular)
   Genes: CPE0506 or CPE0510
   KEGG R00289

3. UDP-glucose:alpha-D-galactose-1-phosphate uridylyltransferase, EC 2.7.7.12
   alpha-D-galactose 1-phosphate(2-) + UDP-D-glucose(2-) <-> alpha-D-glucose 1-phosphate(2-) + UDP-alpha-D-galactose  (intracellular)
   Genes: CPE1346
   KEGG R00955

4. UDP-glucose 4-epimerase, EC 5.1.3.2
   UDP-D-glucose(2-) <-> UDP-alpha-D-galactose  (intracellular)
   Genes: CPE0286 or CPE0509
   KEGG R00291

5. UTP:alpha-D-galactose-1-phosphate uridylyltransferase, EC 2.7.7.10
   H(+) + diphosphate(3-) + UDP-alpha-D-galactose <-> H(+) + UTP (3-) + alpha-D-galactose 1-phosphate(2-)  (intracellular)
   Genes: CPE1346
   KEGG R00502

6. ATP:D-galactose 1-phosphotransferase, EC 2.7.1.6
   H(+) + alpha-D-galactose 1-phosphate(2-) + ADP <-> ATP + D-galactopyranose  (intracellular)
   Genes: CPE1345
   KEGG R01092

7. R03634, EC 3.2.1.22
   raffinose + D-galactopyranose <-> stachyose + H2O  (intracellular)
   Genes: CPE0374 or CPE0512
   KEGG R03634, R06152

8. Stachyose fructohydrolase, EC 3.2.1.26
   stachyose + H2O <-> beta-D-fructofuranose + manninotriose  (intracellular)
   Genes: CPE1532
   KEGG R03635, R06101

9. R05549, EC 3.2.1.22
   melibiose + D-galactopyranose <-> manninotriose + H2O  (intracellular)
   Genes: CPE0374 or CPE0512
   KEGG R05549, R06096

10. sucrose glucohydrolase, EC 3.2.1.10, 3.2.1.20, 3.2.1.26, 3.2.1.48
   sucrose + H2O <-> beta-D-fructofuranose + D-glucopyranose  (intracellular)
   Genes: CPE0418 or CPE2076 or CPE2339
   KEGG R00801, R06087

11. Raffinose fructohydrolase, EC 3.2.1.26
   H2O + raffinose <-> melibiose + beta-D-fructofuranose  (intracellular)
   Genes: CPE1532
   KEGG R02410, R06100

12. melibiose galactohydrolase, EC 3.2.1.20, 3.2.1.22
   melibiose + H2O <-> D-glucopyranose + D-galactopyranose  (intracellular)
   Genes: CPE0374 or CPE0512
   KEGG R01101, R06091

13. Raffinose galactohydrolase, EC 3.2.1.22
   H2O + raffinose <-> sucrose + D-galactopyranose  (intracellular)
   Genes: CPE0374 or CPE0512
   KEGG R01103, R06070

14. Galactosylglycerol galactohydrolase, EC 3.2.1.22
   H2O + 3-beta-D-galactosyl-sn-glycerol <-> alditol + D-galactopyranose  (intracellular)
   Genes: CPE0374 or CPE0512
   KEGG R01104

15. Epimelibiose galactohydrolase, EC 3.2.1.22
   H2O + Epimelibiose <-> D-mannopyranose + D-galactopyranose  (intracellular)
   Genes: CPE0374 or CPE0512
   KEGG R01329, R06142

16. Melibiitol galactohydrolase, EC 3.2.1.22
   H2O + 1-O-β-D-glucopyranosyl-D-mannitol <-> D-glucitol + D-galactopyranose  (intracellular)
   Genes: CPE0374 or CPE0512
   KEGG R02926

17. 3-O-alpha-D-Galactosyl-1D-myo-inositol galactohydrolase, EC 3.2.1.22
   H2O + alpha-D-galactosyl-(1->3)-1D-myo-inositol <-> myo-inositol + D-galactopyranose  (intracellular)
   Genes: CPE0374 or CPE0512
   KEGG R01194, R06093

18. Lactose galactohydrolase, EC 3.2.1.108, 3.2.1.23
   H2O + lactose <-> D-galactopyranose + alpha-D-glucose  (intracellular)
   Genes: CPE0771 or CPE0831 or CPE1266
   KEGG R01678, R06098

19. ATP:alpha-D-glucose 6-phosphotransferase, EC 2.7.1.1, 2.7.1.2
   H(+) + alpha-D-glucose 6-phosphate(2-) + ADP <-> ATP + alpha-D-glucose  (intracellular)
   Genes: CPE0081
   KEGG R01786

20. alpha-D-Glucose 6-phosphate phosphohydrolase, EC 3.1.3.9
   H2O + alpha-D-glucose 6-phosphate(2-) <-> phosphate + alpha-D-glucose  (intracellular)
   Genes: CPE0081
   KEGG R01788

21. Galactan galactohydrolase, EC 3.2.1.23
   H2O + galactan <-> galactan + D-galactopyranose  (intracellular)
   Genes: CPE0167 or CPE0771 or CPE0831 or CPE1266
   KEGG R01105, R06202

22. UTP:D-Tagatose 6-phosphate 1-phosphotransferase, EC 2.7.1.11
   2 H(+) + D-tagatose 1,6-bisphosphate + UDP <-> UTP (3-) + D-tagatofuranose 6-phosphate(2-)  (intracellular)
   Genes: CPE0361 or CPE1185 or CPE1467 or CPE0328
   KEGG R03238

23. ATP:D-tagatose-6-phosphate 1-phosphotransferase, EC 2.7.1.11, 2.7.1.144, 2.7.1.145, 2.7.1.56
   H(+) + D-tagatose 1,6-bisphosphate + ADP <-> ATP + D-tagatofuranose 6-phosphate(2-)  (intracellular)
   Genes: CPE0328 or CPE0361 or CPE1185 or CPE1467
   KEGG R03236

24. CTP:D-Tagatose 6-phosphate 1-phosphotransferase, EC 2.7.1.11
   2 H(+) + D-tagatose 1,6-bisphosphate + CDP <-> CTP(3-) + D-tagatofuranose 6-phosphate(2-)  (intracellular)
   Genes: CPE0361 or CPE1185 or CPE1467 or CPE0328
   KEGG R03237

25. ITP:D-Tagatose 6-phosphate 1-phosphotransferase, EC 2.7.1.11
   2 H(+) + D-tagatose 1,6-bisphosphate + IDP <-> ITP(3-) + D-tagatofuranose 6-phosphate(2-)  (intracellular)
   Genes: CPE0361 or CPE1185 or CPE1467 or CPE0328
   KEGG R03239

26. D-Galactose 6-phosphate ketol-isomerase, EC 5.3.1.26
   D-tagatofuranose 6-phosphate(2-) <-> D-galactose 6-phosphate  (intracellular)
   Genes: CPE0326 or CPE0327
   KEGG R03240

27. D-tagatose 1,6-bisphosphate D-glyceraldehyde-3-phosphate-lyase (glycerone-phosphate-forming), EC 4.1.2.40
   D-tagatose 1,6-bisphosphate <-> D-glyceraldehyde 3-phosphate + glycerone phosphate  (intracellular)
   Genes: CPE2626
   KEGG R01069

Genes: CPE1873, CPE0081, CPE0506, CPE0510, CPE0374, CPE0512, CPE0328, CPE0361, CPE1185, CPE1467, CPE2626, CPE1532, CPE0418, CPE2076, CPE2339, CPE0771, CPE0831, CPE1266, CPE0286, CPE0509, CPE1346, CPE1345, CPE0167, CPE0326, CPE0327

Subsystem: Galactose metabolism